KBase model GCF_000224005.2: Histidine metabolism
Organism: Marichromatium purpuratum 984
11 reactions and 13 genes.
The model file names no subsystems; reactions are grouped by the subsystem or pathway that their identifiers have in BiGG, VMH, KEGG or MetaCyc, so a group may be only a fragment of its pathway.

1. 5-Amino-2-oxopentanoate:2-oxoglutarate aminotransferase, EC 2.6.1.9
   2-Oxoglutarate + L-histidinol-phosphate <=> L-Glutamate + imidazole acetol-phosphate  (cytosol)
   Genes: MARPU_RS01740 and MARPU_RS08220 and MARPU_RS04605

2. 1-(5-phospho-D-ribosyl)-ATP:diphosphate phospho-alpha-D-ribosyl-transferase, EC 2.4.2.17
   ATP + PRPP => PPi + H+ + Phosphoribosyl-ATP  (cytosol)
   Genes: MARPU_RS01730 or MARPU_RS07505

3. Phosphoribosyl-ATP pyrophosphohydrolase, EC 3.6.1.31
   H2O + Phosphoribosyl-ATP => PPi + 2 H+ + Phosphoribosyl-AMP  (cytosol)
   Genes: MARPU_RS00340 and MARPU_RS00345

4. 1-(5-phospho-D-ribosyl)-AMP 1,6-hydrolase, EC 3.5.4.19
   H2O + Phosphoribosyl-AMP <=> phosphoribosylformiminoaicar-phosphate  (cytosol)
   Genes: MARPU_RS00340 and MARPU_RS00345

5. N-(5'-Phospho-D-ribosylformimino)-5-amino-1- (5''-phospho-D-ribosyl)-4-imidazolecarboxamide ketol-isomerase, EC 5.3.1.16
   H+ + phosphoribosylformiminoaicar-phosphate <=> phosphoribulosylformimino-AICAR-phosphate  (cytosol)
   Genes: MARPU_RS00335

6. Imidazole-glycerol-3-phosphate synthase, EC 2.4.2.-, 4.1.3.-, 4.3.2.10
   L-Glutamine + phosphoribulosylformimino-AICAR-phosphate => L-Glutamate + 2 H+ + D-erythro-imidazol-glycerol-phosphate + AICAR  (cytosol)
   Genes: MARPU_RS10570

7. D-erythro-1-(Imidazol-4-yl)glycerol 3-phosphate hydro-lyase, EC 4.2.1.19
   D-erythro-imidazol-glycerol-phosphate => H2O + imidazole acetol-phosphate  (cytosol)
   Genes: MARPU_RS00330

8. L-Histidinol-phosphate phosphohydrolase, EC 3.1.3.15
   H2O + L-histidinol-phosphate => Phosphate + L-Histidinol  (cytosol)
   Genes: MARPU_RS16330

9. L-Histidinol:NAD+ oxidoreductase, EC 1.1.1.23
   NAD + L-Histidinol <=> NADH + H+ + L-Histidinal  (cytosol)
   Genes: MARPU_RS01735

10. L-Histidinal:NAD+ oxidoreductase, EC 1.1.1.23
   H2O + NAD + L-Histidinal => NADH + 2 H+ + L-Histidine  (cytosol)
   Genes: MARPU_RS01735

11. Imidazole acetaldehyde:NAD+ oxidoreductase, EC 1.2.1.3
   H2O + NAD + Imidazole acetaldehyde => NADH + 2 H+ + 4-Imidazoleacetate  (cytosol)
   Genes: MARPU_RS13385